One subsystem of 104628.50 (emmamglass/ProbioticsAndWomensHealth), a genome-scale metabolic model of Helicobacter suis: 3 reactions and 4 genes.
The model file names no subsystems; reactions are grouped by the subsystem or pathway that their identifiers have in BiGG, VMH, KEGG or MetaCyc, so a group may be only a fragment of its pathway.
The model names genes by KEGG entries, such as mamo:A6B35_13510. These are probably homologs, not this organism's own genes.

1. Phosphatidylglycerol:Membrane-Derived-Oligosaccharide-D-Glucose Glycerophosphotransferase, EC 2.7.8.20
   Diglucosyl-diacylglycerol + Phosphatidylglycerol <=> Glycerophosphoglycoglycerolipid + 1,2-Diacyl-sn-glycerol  (cytosol)
   Genes: mamo:A6B35_13510 or vdn:NCTC11831_00018

2. ATP:1,2-diacylglycerol 3-phosphotransferase, EC 2.7.1.107
   ATP + 1,2-Diacyl-sn-glycerol <=> ADP + H+ + 1,2-diacyl-sn-glycerol 3-phosphate  (cytosol)
   Genes: hbi:HBZC1_08450

3. Monoacylglycerol Acylhydrolase, EC 3.1.1.23, 3.1.1.79
   Glyceride + H2O <=> Carboxylic acid + H+ + Glycerol  (cytosol)
   Genes: ddh:Desde_0378

Subsystem: Glycerolipid metabolism